Linoleate metabolism in an organism or community that the file does not name
Subsystem of blankName (saezlab/metabo-usecases), a genome-scale metabolic model of an organism or community that the file does not name. It holds 35 reactions and 56 genes.

1. linoleate:oxygen 9-oxidoreductase (MAR02437)
   linoleate + O2 → 9(S)-HPODE  (cytosol)

2. MAR02438, EC 1.14.99.1
   9(S)-HPODE + H+ + NADPH ⇌ 9-hydroxyoctadecadienoate + H2O + NADP+  (cytosol)
   Genes: Ptgs1 or Ptgs2

3. linoleate:oxygen 11S-oxidoreductase (MAR02439), EC 1.13.11.45
   linoleate + O2 → 11-HpODE  (cytosol)
   Evidence: PMID 11686005

4. Linoleate:oxygen 13-oxidoreductase (MAR02440), EC 1.13.11.12, 1.13.11.33
   linoleate + O2 → 13(S)-HPODE  (cytosol)
   Genes: Alox15 or Alox8

5. MAR02441, EC 1.11.1.9
   13(S)-HPODE + H+ + NADPH → 13(S)-HODE + H2O + NADP+  (cytosol)
   Genes: Gpx1 or Gpx2 or Gpx3 or Gpx4 or Gpx5 or Gpx6 or Gpx7 or Gpx8 or Prdx6

6. MAR02442
   13(S)-HPODE + H2O ⇌ 4-hydroperoxy-2-nonenal + nonanoic acid  (cytosol)
   Evidence: PMID 11408659, 11686005

7. MAR02453
   4-hydroperoxy-2-nonenal ⇌ 4-oxo-2-nonenal + H2O  (cytosol)
   Evidence: PMID 11408659, 11686005

8. MAR02451
   1-hydroperoxy-8-carboxyoctyl-3,4-epoxynon-(2E)-enyl-ether ⇌ 4-oxo-2-nonenal + azelaic acid + 3 H+  (cytosol)
   Evidence: PMID 11686005, 11408659

9. MAR02452
   1-hydroperoxy-8-carboxyoctyl-3,4-epoxynon-(2E)-enyl-ether ⇌ 3,4-epoxynonanal + azelaic acid + H+  (cytosol)
   Evidence: PMID 11686005, 11408659

10. MAR02454
   3,4-epoxynonanal ⇌ 4-hydroxy-2-nonenal  (cytosol)
   Evidence: PMID 11686005, 11408659

11. MAR02443
   13(S)-HPODE + ferricytochrome C + H+ ⇌ 13-oxy-radical-octadecadienoate + ferrocytochrome C + H2O  (cytosol)

12. MAR02444
   13-oxo-(9Z,11E)-tridecadienoate + pentyl radical ⇌ 13-oxy-radical-octadecadienoate  (cytosol)
   Evidence: PMID 11742529

13. MAR02445
   12,13-epoxylinoleic acid-radical ⇌ 13-oxy-radical-octadecadienoate  (cytosol)
   Evidence: PMID 11742529

14. MAR02447
   12,13-epoxy-9-alkoxy-(10E)-octadecenoate + ferricytochrome C + H2O ⇌ 12,13-epoxy-9-hydroperoxy-(10E)-octadecenoate + ferrocytochrome C + H+  (cytosol)

15. MAR02446
   12,13-epoxy-9-hydroperoxy-(10E)-octadecenoate + monodehydroascorbate ⇌ 12,13-epoxylinoleic acid-radical + ascorbate + O2  (cytosol)
   Evidence: PMID 11742529

16. MAR02455, EC 1.14.14.1
   H+ + linoleate + NADPH + O2 → 9(10)-EpOME + H2O + NADP+  (cytosol)
   Genes: Cyp19a1 or Cyp1a1 or Cyp1a2 or Cyp1b1 or Cyp2a4 or Cyp2a5 or Cyp2b10 or Cyp2c29 or Cyp2c38 or Cyp2c39 or Cyp2c55 or Cyp2c65 or Cyp2c66 or Cyp2d22 or Cyp2e1 or Cyp2f2 or Cyp2j6 or Cyp2j9 or Cyp2s1 or Cyp2u1 or Cyp3a13 or Cyp3a16 or Cyp3a41a or Cyp3a41b or Cyp3a44 or Cyp3a57 or Cyp4b1 or Cyp4f14 or Cyp4f40 or Cyp4x1

17. 9(10)-EpOME hydrolase (MAR02459), EC 3.3.2.9, 3.3.2.10
   9(10)-EpOME + H2O ⇌ 9,10-hydroxyoctadec-12(Z)-enoate  (cytosol)
   Genes: Ephx1 or Ephx2
   Evidence: PMID 10933884

18. MAR02461, EC 2.4.1.17
   9,10-hydroxyoctadec-12(Z)-enoate + UDP-glucuronate ⇌ 9-hydroxy-10-O-D-glucuronoside-(12Z)-octadecenoate + H+ + UDP  (cytosol)
   Genes: Ugt1a1 or Ugt1a2 or Ugt1a5 or Ugt1a6a or Ugt1a6b or Ugt1a9 or Ugt2a1 or Ugt2a3 or Ugt2b1 or Ugt3a1 or Ugt3a2
   Evidence: PMID 10933884

19. MAR02463, EC 2.4.1.17
   10-hydroxy-octadec-(12Z)-enoate-9-beta-D-glucuronide + H+ + UDP ⇌ 9,10-hydroxyoctadec-12(Z)-enoate + UDP-glucuronate  (cytosol)
   Genes: Ugt1a1 or Ugt1a2 or Ugt1a5 or Ugt1a6a or Ugt1a6b or Ugt1a9 or Ugt2a1 or Ugt2a3 or Ugt2b1 or Ugt3a1 or Ugt3a2
   Evidence: PMID 10933884

20. MAR02467, EC 2.4.1.17
   12,13-hydroxyoctadec-9(z)-enoate + UDP-glucuronate ⇌ 12-hydroxy-13-O-D-glucuronoside-octadec-(9Z)-enoate + H+ + UDP  (cytosol)
   Genes: Ugt1a1 or Ugt1a2 or Ugt1a5 or Ugt1a6a or Ugt1a6b or Ugt1a9 or Ugt2a1 or Ugt2a3 or Ugt2b1 or Ugt3a1 or Ugt3a2
   Evidence: PMID 10933884

21. MAR02469, EC 2.4.1.17
   12,13-hydroxyoctadec-9(z)-enoate + UDP-glucuronate ⇌ 12-O-D-glucuronoside-13-hydroxyoctadec-(9Z)-enoate + H+ + UDP  (cytosol)
   Genes: Ugt1a1 or Ugt1a2 or Ugt1a5 or Ugt1a6a or Ugt1a6b or Ugt1a9 or Ugt2a1 or Ugt2a3 or Ugt2b1 or Ugt3a1 or Ugt3a2
   Evidence: PMID 10933884

22. MAR02456, EC 1.14.14.1
   H+ + linoleate + NADPH + O2 → 9(10)-EpOME + H2O + NADP+  (endoplasmic reticulum)
   Genes: Cyp19a1 or Cyp1a1 or Cyp1a2 or Cyp1b1 or Cyp2a4 or Cyp2a5 or Cyp2b10 or Cyp2c29 or Cyp2c38 or Cyp2c39 or Cyp2c55 or Cyp2c65 or Cyp2c66 or Cyp2d22 or Cyp2e1 or Cyp2f2 or Cyp2j6 or Cyp2j9 or Cyp2s1 or Cyp2u1 or Cyp3a13 or Cyp3a16 or Cyp3a41a or Cyp3a41b or Cyp3a44 or Cyp3a57 or Cyp4b1 or Cyp4f14 or Cyp4f40 or Cyp4x1

23. 9(10)-EpOME hydrolase (MAR02460), EC 3.3.2.9, 3.3.2.10
   9(10)-EpOME + H2O ⇌ 9,10-hydroxyoctadec-12(Z)-enoate  (endoplasmic reticulum)
   Genes: Ephx1 or Ephx2
   Evidence: PMID 10933884

24. MAR02462, EC 2.4.1.17
   9,10-hydroxyoctadec-12(Z)-enoate + UDP-glucuronate → 9-hydroxy-10-O-D-glucuronoside-(12Z)-octadecenoate + H+ + UDP  (endoplasmic reticulum)
   Genes: Ugt1a1 or Ugt1a2 or Ugt1a5 or Ugt1a6a or Ugt1a6b or Ugt1a9 or Ugt2a1 or Ugt2a3 or Ugt2b1 or Ugt3a1 or Ugt3a2
   Evidence: PMID 10933884

25. MAR02464, EC 2.4.1.17
   9,10-hydroxyoctadec-12(Z)-enoate + UDP-glucuronate → 10-hydroxy-octadec-(12Z)-enoate-9-beta-D-glucuronide + H+ + UDP  (endoplasmic reticulum)
   Genes: Ugt1a1 or Ugt1a2 or Ugt1a5 or Ugt1a6a or Ugt1a6b or Ugt1a9 or Ugt2a1 or Ugt2a3 or Ugt2b1 or Ugt3a1 or Ugt3a2
   Evidence: PMID 10933884

26. MAR02457, EC 1.14.14.1
   H+ + linoleate + NADPH + O2 → 12(13)-EpOME + H2O + NADP+  (cytosol)
   Genes: Cyp19a1 or Cyp1a1 or Cyp1a2 or Cyp1b1 or Cyp2a4 or Cyp2a5 or Cyp2b10 or Cyp2c29 or Cyp2c38 or Cyp2c39 or Cyp2c55 or Cyp2c65 or Cyp2c66 or Cyp2d22 or Cyp2e1 or Cyp2f2 or Cyp2j6 or Cyp2j9 or Cyp2s1 or Cyp2u1 or Cyp3a13 or Cyp3a16 or Cyp3a41a or Cyp3a41b or Cyp3a44 or Cyp3a57 or Cyp4b1 or Cyp4f14 or Cyp4f40 or Cyp4x1

27. MAR02465, EC 3.3.2.9, 3.3.2.10
   12(13)-EpOME + H2O ⇌ 12,13-hydroxyoctadec-9(z)-enoate  (cytosol)
   Genes: Ephx1 or Ephx2
   Evidence: PMID 10933884

28. MAR02458, EC 1.14.14.1
   H+ + linoleate + NADPH + O2 → 12(13)-EpOME + H2O + NADP+  (endoplasmic reticulum)
   Genes: Cyp19a1 or Cyp1a1 or Cyp1a2 or Cyp1b1 or Cyp2a4 or Cyp2a5 or Cyp2b10 or Cyp2c29 or Cyp2c38 or Cyp2c39 or Cyp2c55 or Cyp2c65 or Cyp2c66 or Cyp2d22 or Cyp2e1 or Cyp2f2 or Cyp2j6 or Cyp2j9 or Cyp2s1 or Cyp2u1 or Cyp3a13 or Cyp3a16 or Cyp3a41a or Cyp3a41b or Cyp3a44 or Cyp3a57 or Cyp4b1 or Cyp4f14 or Cyp4f40 or Cyp4x1

29. MAR02466, EC 3.3.2.9, 3.3.2.10
   12(13)-EpOME + H2O ⇌ 12,13-hydroxyoctadec-9(z)-enoate  (endoplasmic reticulum)
   Genes: Ephx1 or Ephx2
   Evidence: PMID 10933884

30. MAR02468, EC 2.4.1.17
   12,13-hydroxyoctadec-9(z)-enoate + UDP-glucuronate → 12-hydroxy-13-O-D-glucuronoside-octadec-(9Z)-enoate + H+ + UDP  (endoplasmic reticulum)
   Genes: Ugt1a1 or Ugt1a2 or Ugt1a5 or Ugt1a6a or Ugt1a6b or Ugt1a9 or Ugt2a1 or Ugt2a3 or Ugt2b1 or Ugt3a1 or Ugt3a2
   Evidence: PMID 10933884

31. MAR02470, EC 2.4.1.17
   12,13-hydroxyoctadec-9(z)-enoate + UDP-glucuronate → 12-O-D-glucuronoside-13-hydroxyoctadec-(9Z)-enoate + H+ + UDP  (endoplasmic reticulum)
   Genes: Ugt1a1 or Ugt1a2 or Ugt1a5 or Ugt1a6a or Ugt1a6b or Ugt1a9 or Ugt2a1 or Ugt2a3 or Ugt2b1 or Ugt3a1 or Ugt3a2
   Evidence: PMID 10933884

32. MAR02448
   12,13-epoxy-9-alkoxy-(10E)-octadecenoate + H+ ⇌ octanoate radical + trans-4,5-epoxy-(2E)-decenal  (cytosol)
   Evidence: PMID 11742529

33. MAR02449
   12,13-epoxy-9-alkoxy-(10E)-octadecenoate + H2O → 9,10-12,13-diepoxy-octadecanoate + hydroxide  (cytosol)
   Evidence: PMID 11686005, 11408659

34. MAR02450
   9,10-12,13-diepoxy-octadecanoate + O2 → 1-hydroperoxy-8-carboxyoctyl-3,4-epoxynon-(2E)-enyl-ether  (cytosol)
   Evidence: PMID 11686005, 11408659

35. MAR03830, EC 4.2.1.17
   9,10-12,13-diepoxy-octadecanoate → 12,13-epoxy-9-alkoxy-(10E)-octadecenoate + H+  (cytosol)
   Evidence: PMID 11408659, 11686005